Phenylalanine metabolism in Variovorax paradoxus EPS
Subsystem of KBase model GCF_000184745.1, a genome-scale metabolic model of Variovorax paradoxus EPS. It holds 7 reactions and 17 genes.
The model file names no subsystems; reactions are grouped by the subsystem or pathway that their identifiers have in BiGG, VMH, KEGG or MetaCyc, so a group may be only a fragment of its pathway.

reaction | equation | compartment | EC | gene rule | PMID
2-phenylacetamide amidohydrolase | H2O + H+ + 2-Phenylacetamide <=> NH3 + PACT | cytosol | 3.5.1.4 | VARPA_RS00695 | -
Phenylacetate:CoA ligase | ATP + CoA + PACT => PPi + AMP + 2 H+ + Phenylacetyl-CoA | cytosol | 6.2.1.30 | VARPA_RS06640 | -
L-Phenylalanine,tetrahydrobiopterin:oxygen oxidoreductase (4-hydroxylating) | O2 + L-Phenylalanine + Tetrahydrobiopterin => H2O + L-Tyrosine + Dihydrobiopterin | cytosol | 1.14.16.1 | VARPA_RS27055 | -
(S)-3-hydroxyacyl-CoA:NAD+ oxidoreductase | NAD + 4 H+ + (3S)-3-Hydroxyadipyl-CoA <=> NADH + 3-Oxoadipyl-CoA | cytosol | 1.1.1.157, 1.1.1.35 | VARPA_RS04390 and VARPA_RS04175 and VARPA_RS15880 and VARPA_RS00430 and VARPA_RS08225 and VARPA_RS16425 | -
2-oxopent-4-enoate hydratase | H2O + Oxopent-4-enoate => 4-Hydroxy-2-oxovalerate | cytosol | 4.2.1.80 | VARPA_RS15770 and VARPA_RS15505 | -
L-Phenylalanine:2-oxoglutarate aminotransferase | 2-Oxoglutarate + L-Phenylalanine <=> L-Glutamate + Phenylpyruvate | cytosol | 2.6.1.1, 2.6.1.5, 2.6.1.57 | (VARPA_RS06260 and VARPA_RS08190 and VARPA_RS02360) or VARPA_RS18725 | -
Phenylpyruvate:oxygen oxidoreductase (hydroxylating,decarboxylating) | O2 + Phenylpyruvate => CO2 + 2-Hydroxyphenylacetate | cytosol | 1.13.11.27 | VARPA_RS11535 and VARPA_RS27045 | -